Propanoate metabolism in Rahnella aquatilis HX2
Subsystem of AGORA2 Rahnella aquatilis HX2, a genome-scale metabolic model of Rahnella aquatilis HX2, version 2.01. It holds 5 reactions and 11 genes.

reaction | equation | compartment | EC | gene rule | PMID
Acetoacetyl Coenzyme A:Acetate Coa-Transferase | Acetoacetate + ATP + CoA => Acetoacetyl-CoA + AMP + Diphosphate | cytosol | 6.2.1.16 | unknown gene and (Q7S_RS10135 or Q7S_RS18890 or Q7S_RS09650 or Q7S_RS23640) | -
2-Oxobutanoate formate lyase | 2-Oxobutanoate + CoA => Formate + Propanoyl-CoA | cytosol | 2.3.1.54 | Q7S_RS17195 or Q7S_RS07270 or Q7S_RS12800 or Q7S_RS21070 | -
Phosphate acetyltransferase | phosphate + Propanoyl-CoA => CoA + Propanoyl phosphate | cytosol | 2.3.1.8 | Q7S_RS06055 | -
Propionate kinase | ADP + Propanoyl phosphate <=> ATP + Propionate | cytosol | 2.7.2.1 | Q7S_RS06060 | -
Acetate Coenzyme A Ligase (ADP-Forming) | ATP + CoA + Propionate => ADP + phosphate + Propanoyl-CoA | cytosol | 6.2.1.13 | unknown gene and Q7S_RS01930 | -